tetradecanoate biosynthesis (mitochondria) in Ectocarpus
Subsystem of 16bestgem Ectocarpus sp7, a genome-scale metabolic model of Ectocarpus. It holds 25 reactions and 40 genes.

- an acetoacetyl-[acp] + NADPH + H+ => a (3R)-3-hydroxybutanoyl-[acp] + NADP+ in the cytosol. acetoacetyl-[acyl-carrier protein] reductase, encoded by (Ec_06_009010_1) or (Ec_01_007100_1) or (Ec_04_002180_1 and Ec_04_002110_1) or (Ec_04_000930_1) or (Ec_01_004330_1) or (Ec_01_007100_1 and Ec_01_004330_1) or (Ec_17_003190_1 and Ec_17_003190_2) or (Ec_24_002090_1 and Ec_24_002070_1 and Ec_24_002110_1) or (Ec_02_006020_1).
- a (3R)-3-hydroxybutanoyl-[acp] => H2O + a (2E)-but-2-enoyl-[acp] in the cytosol. (3R)-3-hydroxybutanoyl-[acyl-carrier-protein] hydratase, encoded by Ec_06_001380_1.
- a (2E)-but-2-enoyl-[acp] + NADPH + H+ => a butanoyl-[acp] + NADP+ in the cytosol. crotonyl-[acyl-carrier protein] reductase (NADP), encoded by (Ec_27_002470_1) or (Ec_22_001230_1).
- a butanoyl-[acp] + malonyl-CoA + H+ => CO2 + CoA + a 3-oxohexanoyl-[acp] in the cytosol. 3-oxoacyl-[acyl-carrier-protein] synthase, encoded by (Ec_12_000650_1) or (Ec_27_002090_1) or (Ec_27_003480_2 and Ec_27_003480_1 and Ec_12_000640_1 and Ec_27_002090_1 and Ec_27_003480_4 and Ec_27_003480_3) or (Ec_20_000090_1 and Ec_13_004510_1 and Ec_12_008060_1 and Ec_25_000270_3 and Ec_13_004510_3 and Ec_00_010310_2 and Ec_13_004510_2 and Ec_13_004510_4 and Ec_00_010310_1 and Ec_25_000270_1) or (Ec_12_007540_1) or (Ec_02_004580_1) or (Ec_19_002030_1).
- a 3-oxohexanoyl-[acp] + NADPH + H+ => a (3R)-3-hydroxyhexanoyl-[acp] + NADP+ in the cytosol. 3-hydroxyhexanoyl-[acyl-carrier protein] reductase, encoded by (Ec_04_002180_1 and Ec_04_002110_1) or (Ec_01_007100_1) or (Ec_06_009010_1) or (Ec_04_000930_1) or (Ec_01_004330_1) or (Ec_01_007100_1 and Ec_01_004330_1) or (Ec_24_002090_1 and Ec_24_002070_1 and Ec_24_002110_1) or (Ec_17_003190_1 and Ec_17_003190_2) or (Ec_02_006020_1).
- a (3R)-3-hydroxyhexanoyl-[acp] => a (2E)-hex-2-enoyl-[acp] + H2O in the cytosol. (3R)-3-Hydroxybutanoyl-[acyl-carrier-protein] hydro-lyase, encoded by Ec_06_001380_1.
- a (2E)-hex-2-enoyl-[acp] + NADPH + H+ => a hexanoyl-[acp] + NADP+ in the cytosol. trans hex-2-enoyl-[acp] reductase, encoded by (Ec_27_002470_1) or (Ec_22_001230_1).
- a hexanoyl-[acp] + malonyl-CoA + H+ => a 3-oxooctanoyl-[acp] + CO2 + CoA in the cytosol. 3-oxoacyl-[acyl-carrier-protein] synthase, encoded by (Ec_27_003480_2 and Ec_27_003480_1 and Ec_12_000640_1 and Ec_27_002090_1 and Ec_27_003480_4 and Ec_27_003480_3) or (Ec_12_000650_1) or (Ec_27_002090_1) or (Ec_20_000090_1 and Ec_13_004510_1 and Ec_12_008060_1 and Ec_25_000270_3 and Ec_13_004510_3 and Ec_00_010310_2 and Ec_13_004510_2 and Ec_13_004510_4 and Ec_00_010310_1 and Ec_25_000270_1) or (Ec_12_007540_1) or (Ec_02_004580_1) or (Ec_19_002030_1).
- a 3-oxooctanoyl-[acp] + NADPH + H+ => a (3R)-3-hydroxyoctanoyl-[acp] + NADP+ in the cytosol. 3-oxo-octanoyl-[acyl-carrier protein] reductase, encoded by (Ec_04_002180_1 and Ec_04_002110_1) or (Ec_01_007100_1) or (Ec_06_009010_1) or (Ec_04_000930_1) or (Ec_01_004330_1) or (Ec_01_007100_1 and Ec_01_004330_1) or (Ec_24_002090_1 and Ec_24_002070_1 and Ec_24_002110_1) or (Ec_17_003190_1 and Ec_17_003190_2) or (Ec_02_006020_1).
- a (3R)-3-hydroxyoctanoyl-[acp] => a (2E)-oct-2-enoyl-[acp] + H2O in the cytosol. (3R)-3-hydroxyoctanoyl-[acyl-carrier protein] hydro-lyase (oct-2-enoyl-[acyl-carrier protein]-forming), encoded by Ec_06_001380_1.
- a (2E)-oct-2-enoyl-[acp] + NADPH + H+ => an octanoyl-[acp] + NADP+ in the cytosol. trans oct-2-enoyl-[acyl-carrier protein] reductase, encoded by (Ec_27_002470_1) or (Ec_22_001230_1).
- an octanoyl-[acp] + malonyl-CoA + H+ => CoA + a 3-oxodecanoyl-[acp] + CO2 in the cytosol. 3-oxoacyl-[acyl-carrier-protein] synthase, encoded by (Ec_12_000650_1) or (Ec_27_002090_1) or (Ec_27_003480_2 and Ec_27_003480_1 and Ec_12_000640_1 and Ec_27_002090_1 and Ec_27_003480_4 and Ec_27_003480_3) or (Ec_20_000090_1 and Ec_13_004510_1 and Ec_12_008060_1 and Ec_25_000270_3 and Ec_13_004510_3 and Ec_00_010310_2 and Ec_13_004510_2 and Ec_13_004510_4 and Ec_00_010310_1 and Ec_25_000270_1) or (Ec_12_007540_1) or (Ec_02_004580_1) or (Ec_19_002030_1).
- a 3-oxodecanoyl-[acp] + NADPH + H+ => a (3R)-3-hydroxydecanoyl-[acp] + NADP+ in the cytosol. 3-oxo-decanoyl-[acyl-carrier protein] reductase, encoded by (Ec_01_004330_1) or (Ec_01_007100_1) or (Ec_06_009010_1) or (Ec_02_006020_1) or (Ec_04_002180_1 and Ec_04_002110_1) or (Ec_04_000930_1) or (Ec_17_003190_1 and Ec_17_003190_2) or (Ec_01_007100_1 and Ec_01_004330_1) or (Ec_24_002090_1 and Ec_24_002070_1 and Ec_24_002110_1).
- a (3R)-3-hydroxydecanoyl-[acp] => a (2E)-dec-2-enoyl-[acp] + H2O in the cytosol. (3R)-3-hydroxydecanoyl-[acyl-carrier protein] hydro-lyase, encoded by Ec_06_001380_1.
- a (2E)-dec-2-enoyl-[acp] + NADPH + H+ => a decanoyl-[acp] + NADP+ in the cytosol. trans-Δ2-decenoyl-[acp]reductase, encoded by (Ec_27_002470_1) or (Ec_22_001230_1).
- a decanoyl-[acp] + malonyl-CoA + H+ => a 3-oxododecanoyl-[acp] + CO2 + CoA in the cytosol. 3-oxoacyl-[acyl-carrier-protein] synthase, encoded by (Ec_27_003480_2 and Ec_27_003480_1 and Ec_12_000640_1 and Ec_27_002090_1 and Ec_27_003480_4 and Ec_27_003480_3) or (Ec_20_000090_1 and Ec_13_004510_1 and Ec_12_008060_1 and Ec_25_000270_3 and Ec_13_004510_3 and Ec_00_010310_2 and Ec_13_004510_2 and Ec_13_004510_4 and Ec_00_010310_1 and Ec_25_000270_1) or (Ec_12_007540_1) or (Ec_02_004580_1) or (Ec_12_000650_1) or (Ec_19_002030_1) or (Ec_27_002090_1).
- a 3-oxododecanoyl-[acp] + NADPH + H+ => a (3R)-3-hydroxydodecanoyl-[acp] + NADP+ in the cytosol. 3-oxo-dodecanoyl-[acyl-carrier protein] reductase, encoded by (Ec_04_002180_1 and Ec_04_002110_1) or (Ec_01_007100_1) or (Ec_06_009010_1) or (Ec_04_000930_1) or (Ec_01_004330_1) or (Ec_01_007100_1 and Ec_01_004330_1) or (Ec_24_002090_1 and Ec_24_002070_1 and Ec_24_002110_1) or (Ec_17_003190_1 and Ec_17_003190_2) or (Ec_02_006020_1).
- a (3R)-3-hydroxydodecanoyl-[acp] => a (2E)-dodec-2-enoyl-[acp] + H2O in the cytosol. (3R)-3-Hydroxybutanoyl-[acyl-carrier-protein] hydro-lyase, encoded by Ec_06_001380_1.
- a (2E)-dodec-2-enoyl-[acp] + NADPH + H+ => a dodecanoyl-[acp] + NADP+ in the cytosol. trans dodec-2-enoyl-[acyl-carrier protein] reductase, encoded by (Ec_27_002470_1) or (Ec_22_001230_1).
- a dodecanoyl-[acp] + H2O => a soluble [acyl-carrier protein] + laurate + H+ in the cytosol. Dodecanoyl-[acyl-carrier-protein] hydrolase, encoded by (Ec_24_000940_1) or (Ec_28_000520_1) or (Ec_01_009660_1 and Ec_01_009660_2) or (Ec_24_000940_1 and Ec_24_000940_2) or (Ec_24_000940_1 and Ec_24_000940_2 and Ec_01_009660_1 and Ec_01_009660_2).
- a dodecanoyl-[acp] + malonyl-CoA + H+ => a 3-oxotetradecanoyl-[acp] + CO2 + CoA in the cytosol. 3-oxoacyl-[acyl-carrier-protein] synthase, encoded by (Ec_27_003480_2 and Ec_27_003480_1 and Ec_12_000640_1 and Ec_27_002090_1 and Ec_27_003480_4 and Ec_27_003480_3) or (Ec_20_000090_1 and Ec_13_004510_1 and Ec_12_008060_1 and Ec_25_000270_3 and Ec_13_004510_3 and Ec_00_010310_2 and Ec_13_004510_2 and Ec_13_004510_4 and Ec_00_010310_1 and Ec_25_000270_1) or (Ec_12_007540_1) or (Ec_02_004580_1) or (Ec_12_000650_1) or (Ec_19_002030_1) or (Ec_27_002090_1).
- a 3-oxotetradecanoyl-[acp] + NADPH + H+ => a (3R)-3-hydroxytetradecanoyl-[acp] + NADP+ in the cytosol. 3-oxo-meristoyl-[acyl-carrier protein] reductase, encoded by (Ec_04_002180_1 and Ec_04_002110_1) or (Ec_01_007100_1) or (Ec_06_009010_1) or (Ec_04_000930_1) or (Ec_01_004330_1) or (Ec_01_007100_1 and Ec_01_004330_1) or (Ec_24_002090_1 and Ec_24_002070_1 and Ec_24_002110_1) or (Ec_17_003190_1 and Ec_17_003190_2) or (Ec_02_006020_1).
- a (3R)-3-hydroxytetradecanoyl-[acp] => a (2E)-tetradec-2-enoyl-[acp] + H2O in the cytosol. (3R)-3-Hydroxypalmitoyl-[acyl-carrier-protein] hydro-lyase, encoded by Ec_06_001380_1.
- NADPH + H+ + a (2E)-tetradec-2-enoyl-[acp] => a myristoyl-[acp] + NADP+ in the cytosol. trans tetradec-2-enoyl-[acyl-carrier-protein] reductase, encoded by (Ec_27_002470_1) or (Ec_22_001230_1).
- a myristoyl-[acp] + H2O => a soluble [acyl-carrier protein] + tetradecanoate + H+ in the cytosol. myristoyl-ACP hydrolase activity, encoded by (Ec_28_000520_1) or (Ec_01_009660_1 and Ec_01_009660_2) or (Ec_24_000940_1 and Ec_24_000940_2) or (Ec_24_000940_1) or (Ec_24_000940_1 and Ec_24_000940_2 and Ec_01_009660_1 and Ec_01_009660_2).